One subsystem of KBase model GCF_000019965.1, a genome-scale metabolic model of Opitutus terrae PB90-1: 46 reactions and 36 genes.
The model file names no subsystems; reactions are grouped by the subsystem or pathway that their identifiers have in BiGG, VMH, KEGG or MetaCyc, so a group may be only a fragment of its pathway.

- H2O [cytosol] + ATP [cytosol] + Pb [cytosol] → ADP [cytosol] + Phosphate [cytosol] + H+ [cytosol] + Pb [extracellular space]. Lead (Pb+2) ABC transporter, encoded by OTER_RS22455 and OTER_RS22185 and OTER_RS08810 and OTER_RS17605.
- H2O [cytosol] + ATP [cytosol] + L-alanylglycine [extracellular space] → ADP [cytosol] + Phosphate [cytosol] + H+ [cytosol] + L-alanylglycine [cytosol]. oligopeptide-transporting ATPase (EC 3.6.3.23, 3.A.1.5.-), encoded by OTER_RS12340 and OTER_RS12355 and OTER_RS12350.
- H2O [cytosol] + ATP [cytosol] + ala-L-Thr-L [extracellular space] → ADP [cytosol] + Phosphate [cytosol] + H+ [cytosol] + ala-L-Thr-L [cytosol]. Dipeptide transport via ABC system (ala-thr) (EC 3.A.1.5.-), encoded by OTER_RS12350 and OTER_RS12355 and OTER_RS12340.
- PPi [cytosol] + H+ [cytosol] → PPi [extracellular space] + H+ [extracellular space]. phosphate ABC transporter permease protein, encoded by OTER_RS01520 and OTER_RS12920 and OTER_RS12660.
- H2O [cytosol] + ATP [cytosol] + ala-L-glu-L [extracellular space] → ADP [cytosol] + Phosphate [cytosol] + H+ [cytosol] + ala-L-glu-L [cytosol]. Dipeptide transport via ABC system (ala-glu) (EC 3.A.1.5.-), encoded by OTER_RS12340 and OTER_RS12355 and OTER_RS12350.
- Phosphoenolpyruvate [cytosol] + Salicin [extracellular space] ⇌ Pyruvate [cytosol] + Salicin-6P [cytosol]. salicin transport via PEP:Pyr PTS, encoded by OTER_RS14565 and OTER_RS12380.
- H+ [extracellular space] + Glycerol-3-phosphate [extracellular space] ⇌ H+ [cytosol] + Glycerol-3-phosphate [cytosol]. glycerol-3-phosphate transport in via proton symport, encoded by OTER_RS13545.
- H2O [cytosol] + ATP [cytosol] + Cys-Gly [extracellular space] → ADP [cytosol] + Phosphate [cytosol] + H+ [cytosol] + Cys-Gly [cytosol]. oligopeptide-transporting ATPase (EC 3.6.3.23, 3.A.1.5.-), encoded by OTER_RS12340 and OTER_RS12355 and OTER_RS12350.
- NH3 [extracellular space] ⇌ NH3 [cytosol]. Ammonia transport via diffusion, encoded by OTER_RS12535.
- H2O [cytosol] + ATP [cytosol] + Gly-Met [extracellular space] → ADP [cytosol] + Phosphate [cytosol] + H+ [cytosol] + Gly-Met [cytosol]. oligopeptide-transporting ATPase (EC 3.6.3.23, 3.A.1.5.-), encoded by OTER_RS12340 and OTER_RS12355 and OTER_RS12350.
- 0.5 O2 [cytosol] + 2.5 H+ [cytosol] + Ubiquinol-8 [cytosol] → H2O [cytosol] + 2.5 H+ [extracellular space] + Ubiquinone-8 [cytosol]. cytochrome oxidase bo3 (ubiquinol-8: 2.5 protons), encoded by (OTER_RS07330 and OTER_RS07335) or OTER_RS03385 or OTER_RS17900.
- H2O [cytosol] + ATP [cytosol] + ala-L-asp-L [extracellular space] → ADP [cytosol] + Phosphate [cytosol] + H+ [cytosol] + ala-L-asp-L [cytosol]. oligopeptide-transporting ATPase (EC 3.6.3.23, 3.A.1.5.-), encoded by OTER_RS12340 and OTER_RS12355 and OTER_RS12350.
- H2O [cytosol] + ATP [cytosol] + Gly-Phe [extracellular space] → ADP [cytosol] + Phosphate [cytosol] + H+ [cytosol] + Gly-Phe [cytosol]. Gly-Phe ABC transporters (EC 3.A.1.5.-), encoded by OTER_RS12340 and OTER_RS12355 and OTER_RS12350.
- H2O [cytosol] + ATP [cytosol] + Gly-Cys [extracellular space] → ADP [cytosol] + Phosphate [cytosol] + H+ [cytosol] + Gly-Cys [cytosol]. Gly-Cys ABC transporters (EC 3.A.1.5.-), encoded by OTER_RS12340 and OTER_RS12355 and OTER_RS12350.
- H+ [extracellular space] + XAN [extracellular space] ⇌ H+ [cytosol] + XAN [cytosol]. Xanthine ion-coupled transport (EC 2.A.40.-.-), encoded by OTER_RS11200.
- H2O [cytosol] + ATP [cytosol] + Gly-Gln [extracellular space] → ADP [cytosol] + Phosphate [cytosol] + H+ [cytosol] + Gly-Gln [cytosol]. oligopeptide-transporting ATPase (EC 3.6.3.23, 3.A.1.5.-), encoded by OTER_RS12340 and OTER_RS12355 and OTER_RS12350.
- H2O [cytosol] + ATP [cytosol] + Vitamin B12r [extracellular space] → ADP [cytosol] + Phosphate [cytosol] + H+ [cytosol] + Vitamin B12r [cytosol]. ATP phosphohydrolase (vitamin B12-importing) (EC 3.6.3.33), encoded by OTER_RS18650 and OTER_RS18655.
- H2O [cytosol] + ATP [cytosol] + Thyminose [extracellular space] → ADP [cytosol] + Phosphate [cytosol] + H+ [cytosol] + Thyminose [cytosol]. monosaccharide-transporting ATPase (EC 3.6.3.17), encoded by OTER_RS16800 and OTER_RS16805 and OTER_RS16205.
- Arsenate [cytosol] → Arsenate [extracellular space]. Arsenate transporter, encoded by OTER_RS04485.
- Phosphate [cytosol] + H+ [cytosol] → Phosphate [extracellular space] + H+ [extracellular space]. Inorganic phosphate transporter (EC 2.A.20.-.-), encoded by OTER_RS01520 and OTER_RS12920 and OTER_RS12660.
- H2O [cytosol] + ATP [cytosol] + Gly-Tyr [extracellular space] → ADP [cytosol] + Phosphate [cytosol] + H+ [cytosol] + Gly-Tyr [cytosol]. Gly-Try ABC transporters (EC 3.A.1.5.-), encoded by OTER_RS12350 and OTER_RS12355 and OTER_RS12340.
- Co2+ [cytosol] ⇌ Co2+ [extracellular space]. cobalt transport in/out via permease (no H+), encoded by OTER_RS07985.
- Cl- [cytosol] ⇌ Cl- [extracellular space]. chlorideion transport out via diffusion, encoded by OTER_RS12875 and OTER_RS15535.
- H2O [cytosol] + ATP [cytosol] + Ala-Leu [extracellular space] → ADP [cytosol] + Phosphate [cytosol] + H+ [cytosol] + Ala-Leu [cytosol]. oligopeptide-transporting ATPase (EC 3.6.3.23, 3.A.1.5.-), encoded by OTER_RS12350 and OTER_RS12355 and OTER_RS12340.
- H2O [cytosol] + ATP [cytosol] + gly-asp-L [extracellular space] → ADP [cytosol] + Phosphate [cytosol] + H+ [cytosol] + gly-asp-L [cytosol]. oligopeptide-transporting ATPase (EC 3.6.3.23), encoded by OTER_RS12350 and OTER_RS12355 and OTER_RS12340.
- H+ [extracellular space] + Nitrate [extracellular space] ⇌ H+ [cytosol] + Nitrate [cytosol]. nitrate transport in via proton symport, encoded by OTER_RS08840.
- H+ [extracellular space] + HYXN [extracellular space] ⇌ H+ [cytosol] + HYXN [cytosol]. Hypoxanthine ion-coupled transport, encoded by OTER_RS18095.
- H2O [cytosol] + ATP [cytosol] + gly-pro-L [extracellular space] → ADP [cytosol] + Phosphate [cytosol] + H+ [cytosol] + gly-pro-L [cytosol]. Dipeptide transport via ABC system (gly-pro-L) (EC 3.A.1.5.-), encoded by OTER_RS12340 and OTER_RS12355 and OTER_RS12350.
- Sulfate [extracellular space] + H+ [extracellular space] ⇌ Sulfate [cytosol] + H+ [cytosol]. sulfate transport in via proton symport (EC 2.A.53.-.-), encoded by OTER_RS12430.
- 0.5 O2 [cytosol] + 6 H+ [cytosol] + 2 Cytochrome c2+ [cytosol] ⇌ H2O [cytosol] + 4 H+ [extracellular space] + 2 Cytochrome c3+ [cytosol]. cytochrome-c oxidase (H+/e- = 2) (EC 1.9.3.1), encoded by OTER_RS17885 and OTER_RS10480 and OTER_RS10475 and OTER_RS17890.
- H2O [cytosol] + ATP [cytosol] + D-Ribose [cytosol] → ADP [cytosol] + Phosphate [cytosol] + H+ [cytosol] + D-Ribose [extracellular space]. D-ribose transport out via ABC system (EC 3.A.1.2.-), encoded by OTER_RS16805 and OTER_RS16800 and OTER_RS16205.
- H2O [cytosol] + ATP [cytosol] + Gly-Leu [extracellular space] → ADP [cytosol] + Phosphate [cytosol] + H+ [cytosol] + Gly-Leu [cytosol]. Gly-Leu ABC transporters (EC 3.A.1.5.-), encoded by OTER_RS12340 and OTER_RS12355 and OTER_RS12350.
- O2 [extracellular space] ⇌ O2 [cytosol]. O2 transport via diffusion, no gene assigned.
- H2O [cytosol] + ATP [cytosol] + Vitamin B12 [extracellular space] → ADP [cytosol] + Phosphate [cytosol] + H+ [cytosol] + Vitamin B12 [cytosol]. Vitamin ABC transport, encoded by OTER_RS18650 and OTER_RS18655.
- H2O [cytosol] + ATP [cytosol] + gly-glu-L [extracellular space] → ADP [cytosol] + Phosphate [cytosol] + H+ [cytosol] + gly-glu-L [cytosol]. Dipeptide transport via ABC system (gly-glu), encoded by OTER_RS12340 and OTER_RS12355 and OTER_RS12350.
- H2O [cytosol] + ATP [cytosol] + Ala-Gln [extracellular space] → ADP [cytosol] + Phosphate [cytosol] + H+ [cytosol] + Ala-Gln [cytosol]. oligopeptide-transporting ATPase (EC 3.6.3.23, 3.A.1.5.-), encoded by OTER_RS12350 and OTER_RS12355 and OTER_RS12340.
- H2O [cytosol] + ATP [cytosol] + met-L-ala-L [extracellular space] → ADP [cytosol] + Phosphate [cytosol] + H+ [cytosol] + met-L-ala-L [cytosol]. Dipeptide transport via ABC system (met-ala) (EC 3.A.1.5.-), encoded by OTER_RS12350 and OTER_RS12355 and OTER_RS12340.
- H2O [cytosol] + ATP [cytosol] + gly-asn-L [extracellular space] → ADP [cytosol] + Phosphate [cytosol] + H+ [cytosol] + gly-asn-L [cytosol]. Dipeptide transport via ABC system (gly-asn) (EC 3.A.1.5.-), encoded by OTER_RS12340 and OTER_RS12355 and OTER_RS12350.
- H2O [cytosol] + ATP [cytosol] + Ala-His [extracellular space] → ADP [cytosol] + Phosphate [cytosol] + H+ [cytosol] + Ala-His [cytosol]. oligopeptide-transporting ATPase (EC 3.6.3.23, 3.A.1.5.-), encoded by OTER_RS12340 and OTER_RS12355 and OTER_RS12350.
- CO2 [extracellular space] ⇌ CO2 [cytosol]. CO2 transporter via diffusion, no gene assigned.
- Zn2+ [extracellular space] + H+ [cytosol] + K+ [cytosol] → Zn2+ [cytosol] + H+ [extracellular space] + K+ [extracellular space]. ZN2t4, no gene assigned.
- 4-Hydroxy-benzylalcohol [cytosol] → 4-Hydroxy-benzylalcohol [extracellular space]. transport of 4-hydroxybenzyl alcohol [extraorganism-cytosol](passive), no gene assigned.
- H2O [cytosol] + ATP [cytosol] + Cu2+ [extracellular space] → ADP [cytosol] + Phosphate [cytosol] + Cu2+ [cytosol] + H+ [cytosol]. Copper transport via ABC system, encoded by OTER_RS22185 and OTER_RS20610 and OTER_RS22455 and OTER_RS08810 and OTER_RS17605.
- H2O [cytosol] + ATP [cytosol] + Cu2+ [cytosol] → ADP [cytosol] + Phosphate [cytosol] + Cu2+ [extracellular space] + H+ [cytosol]. Copper-transporting ATPase (EC 3.6.3.-, 3.6.3.4, 3.A.3.-.-), encoded by OTER_RS22185 and OTER_RS20610 and OTER_RS22455 and OTER_RS08810 and OTER_RS17605.
- H2O [cytosol] + ATP [cytosol] + Mg [extracellular space] → ADP [cytosol] + Phosphate [cytosol] + H+ [cytosol] + Mg [cytosol]. Mg2+-importing ATPase (EC 3.6.3.2, 7.2.2.m), no gene assigned.
- Mg [cytosol] ⇌ Mg [extracellular space]. magnesium transport in/out via permease (no H+) (EC 1.A.35.-.-), encoded by OTER_RS07985.

Genes: OTER_RS22455, OTER_RS22185, OTER_RS08810, OTER_RS17605, OTER_RS12340, OTER_RS12355, OTER_RS12350, OTER_RS01520, OTER_RS12920, OTER_RS12660, OTER_RS14565, OTER_RS12380, OTER_RS20610, OTER_RS13545, OTER_RS12535, OTER_RS07330, OTER_RS07335, OTER_RS03385, OTER_RS17900, OTER_RS11200, OTER_RS18650, OTER_RS18655, OTER_RS16800, OTER_RS16805, OTER_RS16205, OTER_RS04485, OTER_RS07985, OTER_RS12875, OTER_RS15535, OTER_RS08840, OTER_RS18095, OTER_RS12430, OTER_RS17885, OTER_RS10480, OTER_RS10475, OTER_RS17890

Subsystem: Transport